# Fatty acid degradation - Mycobacterium tuberculosis CCDC5180
KEGG pathway mtl00071
Organism: Mycobacterium tuberculosis CCDC5180 (Prokaryotes > Bacteria > Actinomycetota > Mycobacterium)
Projected from a reference pathway through KEGG orthologs, so not all of it need apply to this organism.
Class: Metabolism > Lipid metabolism

## beta-Oxidation (module M00087, complete in this genome)
1) Palmitoyl-CoA => trans-Hexadec-2-enoyl-CoA. Palmitoyl-CoA + FAD <=> trans-Hexadec-2-enoyl-CoA + FADH2 (R01279, EC 1.3.8.7, 1.3.8.8). Catalysed by acyl-CoA dehydrogenase: CCDC5180_0891, CCDC5180_0115, CCDC5180_0138, CCDC5180_0214, CCDC5180_2856; long-chain-acyl-CoA dehydrogenase: CCDC5180_2470.
2) trans-Hexadec-2-enoyl-CoA <=> (S)-3-Hydroxyhexadecanoyl-CoA. (S)-3-Hydroxyhexadecanoyl-CoA <=> trans-Hexadec-2-enoyl-CoA + H2O (R04738, EC 4.2.1.17). Catalysed by enoyl-CoA hydratase: CCDC5180_0980, CCDC5180_2263, CCDC5180_1360, CCDC5180_2761; 3-hydroxyacyl-CoA dehydrogenase / enoyl-CoA hydratase / 3-hydroxybutyryl-CoA epimerase: CCDC5180_0788.
3) (S)-3-Hydroxyhexadecanoyl-CoA <=> 3-Oxopalmitoyl-CoA. (S)-3-Hydroxyhexadecanoyl-CoA + NAD+ <=> 3-Oxopalmitoyl-CoA + NADH + H+ (R04737, EC 1.1.1.35). Catalysed by 3-hydroxyacyl-CoA dehydrogenase / enoyl-CoA hydratase / 3-hydroxybutyryl-CoA epimerase: CCDC5180_0788.
4) 3-Oxopalmitoyl-CoA <=> Tetradecanoyl-CoA + Acetyl-CoA. Tetradecanoyl-CoA + Acetyl-CoA <=> CoA + 3-Oxopalmitoyl-CoA (R03991, EC 2.3.1.16). Catalysed by acetyl-CoA acyltransferase: CCDC5180_2529.
5) Tetradecanoyl-CoA => trans-Tetradec-2-enoyl-CoA. Tetradecanoyl-CoA + FAD <=> trans-Tetradec-2-enoyl-CoA + FADH2 (R03990, EC 1.3.8.7, 1.3.8.8). Catalysed by acyl-CoA dehydrogenase: CCDC5180_0891, CCDC5180_0115, CCDC5180_0138, CCDC5180_0214, CCDC5180_2856; long-chain-acyl-CoA dehydrogenase: CCDC5180_2470.
6) trans-Tetradec-2-enoyl-CoA <=> (S)-3-Hydroxytetradecanoyl-CoA. (S)-3-Hydroxytetradecanoyl-CoA <=> trans-Tetradec-2-enoyl-CoA + H2O (R04740, EC 4.2.1.17). Catalysed by enoyl-CoA hydratase: CCDC5180_0980, CCDC5180_2263, CCDC5180_1360, CCDC5180_2761; 3-hydroxyacyl-CoA dehydrogenase / enoyl-CoA hydratase / 3-hydroxybutyryl-CoA epimerase: CCDC5180_0788.
7) (S)-3-Hydroxytetradecanoyl-CoA <=> 3-Oxotetradecanoyl-CoA. (S)-3-Hydroxytetradecanoyl-CoA + NAD+ <=> 3-Oxotetradecanoyl-CoA + NADH (R04739, EC 1.1.1.35). Catalysed by 3-hydroxyacyl-CoA dehydrogenase / enoyl-CoA hydratase / 3-hydroxybutyryl-CoA epimerase: CCDC5180_0788.
8) 3-Oxotetradecanoyl-CoA <=> Lauroyl-CoA + Acetyl-CoA. Lauroyl-CoA + Acetyl-CoA <=> CoA + 3-Oxotetradecanoyl-CoA (R03858, EC 2.3.1.16). Catalysed by acetyl-CoA acyltransferase: CCDC5180_2529.
9) Lauroyl-CoA => 2-trans-Dodecenoyl-CoA. Lauroyl-CoA + FAD <=> 2-trans-Dodecenoyl-CoA + FADH2 (R03857, EC 1.3.8.7, 1.3.8.8). Catalysed by acyl-CoA dehydrogenase: CCDC5180_0891, CCDC5180_0115, CCDC5180_0138, CCDC5180_0214, CCDC5180_2856; long-chain-acyl-CoA dehydrogenase: CCDC5180_2470.
10) 2-trans-Dodecenoyl-CoA <=> (S)-3-Hydroxydodecanoyl-CoA. (S)-3-Hydroxydodecanoyl-CoA <=> 2-trans-Dodecenoyl-CoA + H2O (R04170, EC 4.2.1.17). Catalysed by enoyl-CoA hydratase: CCDC5180_0980, CCDC5180_2263, CCDC5180_1360, CCDC5180_2761; 3-hydroxyacyl-CoA dehydrogenase / enoyl-CoA hydratase / 3-hydroxybutyryl-CoA epimerase: CCDC5180_0788.
11) (S)-3-Hydroxydodecanoyl-CoA <=> 3-Oxododecanoyl-CoA. (S)-3-Hydroxydodecanoyl-CoA + NAD+ <=> 3-Oxododecanoyl-CoA + NADH + H+ (R04741, EC 1.1.1.35). Catalysed by 3-hydroxyacyl-CoA dehydrogenase / enoyl-CoA hydratase / 3-hydroxybutyryl-CoA epimerase: CCDC5180_0788.
12) 3-Oxododecanoyl-CoA <=> Decanoyl-CoA + Acetyl-CoA. Decanoyl-CoA + Acetyl-CoA <=> CoA + 3-Oxododecanoyl-CoA (R04742, EC 2.3.1.16). Catalysed by acetyl-CoA acyltransferase: CCDC5180_2529.
13) Decanoyl-CoA => trans-Dec-2-enoyl-CoA. Decanoyl-CoA + FAD <=> trans-Dec-2-enoyl-CoA + FADH2 (R04754, EC 1.3.8.7, 1.3.8.8). Catalysed by acyl-CoA dehydrogenase: CCDC5180_0891, CCDC5180_0115, CCDC5180_0138, CCDC5180_0214, CCDC5180_2856; long-chain-acyl-CoA dehydrogenase: CCDC5180_2470.
14) trans-Dec-2-enoyl-CoA <=> (S)-Hydroxydecanoyl-CoA. (S)-Hydroxydecanoyl-CoA <=> trans-Dec-2-enoyl-CoA + H2O (R04744, EC 4.2.1.17). Catalysed by enoyl-CoA hydratase: CCDC5180_0980, CCDC5180_2263, CCDC5180_1360, CCDC5180_2761; 3-hydroxyacyl-CoA dehydrogenase / enoyl-CoA hydratase / 3-hydroxybutyryl-CoA epimerase: CCDC5180_0788.
15) (S)-Hydroxydecanoyl-CoA <=> 3-Oxodecanoyl-CoA. Reaction R04743. No gene is listed for this step.
16) 3-Oxodecanoyl-CoA <=> Octanoyl-CoA + Acetyl-CoA. Octanoyl-CoA + Acetyl-CoA <=> CoA + 3-Oxodecanoyl-CoA (R03778, EC 2.3.1.16). Catalysed by acetyl-CoA acyltransferase: CCDC5180_2529.
17) Octanoyl-CoA => trans-Oct-2-enoyl-CoA. Octanoyl-CoA + FAD <=> trans-Oct-2-enoyl-CoA + FADH2 (R03777, EC 1.3.8.7, 1.3.8.8). Catalysed by acyl-CoA dehydrogenase: CCDC5180_0891, CCDC5180_0115, CCDC5180_0138, CCDC5180_0214, CCDC5180_2856; long-chain-acyl-CoA dehydrogenase: CCDC5180_2470.
18) trans-Oct-2-enoyl-CoA <=> (S)-3-Hydroxyoctanoyl-CoA. (S)-3-Hydroxyoctanoyl-CoA <=> trans-Oct-2-enoyl-CoA + H2O (R04746, EC 4.2.1.17). Catalysed by enoyl-CoA hydratase: CCDC5180_0980, CCDC5180_2263, CCDC5180_1360, CCDC5180_2761; 3-hydroxyacyl-CoA dehydrogenase / enoyl-CoA hydratase / 3-hydroxybutyryl-CoA epimerase: CCDC5180_0788.
19) (S)-3-Hydroxyoctanoyl-CoA <=> 3-Oxooctanoyl-CoA. (S)-3-Hydroxyoctanoyl-CoA + NAD+ <=> 3-Oxooctanoyl-CoA + NADH + H+ (R04745, EC 1.1.1.35). Catalysed by 3-hydroxyacyl-CoA dehydrogenase / enoyl-CoA hydratase / 3-hydroxybutyryl-CoA epimerase: CCDC5180_0788.
20) 3-Oxooctanoyl-CoA <=> Hexanoyl-CoA + Acetyl-CoA. Hexanoyl-CoA + Acetyl-CoA <=> CoA + 3-Oxooctanoyl-CoA (R04747, EC 2.3.1.16). Catalysed by acetyl-CoA acyltransferase: CCDC5180_2529.
21) Hexanoyl-CoA => trans-Hex-2-enoyl-CoA. Hexanoyl-CoA + FAD <=> trans-Hex-2-enoyl-CoA + FADH2 (R04751, EC 1.3.8.7, 1.3.8.8). Catalysed by acyl-CoA dehydrogenase: CCDC5180_0891, CCDC5180_0115, CCDC5180_0138, CCDC5180_0214, CCDC5180_2856; long-chain-acyl-CoA dehydrogenase: CCDC5180_2470.
22) trans-Hex-2-enoyl-CoA <=> (S)-Hydroxyhexanoyl-CoA. (S)-Hydroxyhexanoyl-CoA <=> trans-Hex-2-enoyl-CoA + H2O (R04749, EC 4.2.1.17). Catalysed by enoyl-CoA hydratase: CCDC5180_0980, CCDC5180_2263, CCDC5180_1360, CCDC5180_2761; 3-hydroxyacyl-CoA dehydrogenase / enoyl-CoA hydratase / 3-hydroxybutyryl-CoA epimerase: CCDC5180_0788.
23) (S)-Hydroxyhexanoyl-CoA <=> 3-Oxohexanoyl-CoA. (S)-Hydroxyhexanoyl-CoA + NAD+ <=> 3-Oxohexanoyl-CoA + NADH + H+ (R04748, EC 1.1.1.35). Catalysed by 3-hydroxyacyl-CoA dehydrogenase / enoyl-CoA hydratase / 3-hydroxybutyryl-CoA epimerase: CCDC5180_0788.
24) 3-Oxohexanoyl-CoA <=> Butanoyl-CoA + Acetyl-CoA. Acetyl-CoA + Butanoyl-CoA <=> CoA + 3-Oxohexanoyl-CoA (R01177, EC 2.3.1.16, 2.3.1.9). Catalysed by acetyl-CoA C-acetyltransferase: CCDC5180_0225, CCDC5180_1702, CCDC5180_0836, CCDC5180_1217, CCDC5180_0984, CCDC5180_0787, CCDC5180_3216, CCDC5180_3239, CCDC5180_3249; acetyl-CoA acyltransferase: CCDC5180_2529.
25) Butanoyl-CoA => Crotonoyl-CoA. Butanoyl-CoA + FAD <=> FADH2 + Crotonoyl-CoA (R01175, EC 1.3.8.7). Catalysed by acyl-CoA dehydrogenase: CCDC5180_0891, CCDC5180_0115, CCDC5180_0138, CCDC5180_0214, CCDC5180_2856.
26) Crotonoyl-CoA <=> (S)-3-Hydroxybutanoyl-CoA. (S)-3-Hydroxybutanoyl-CoA <=> Crotonoyl-CoA + H2O (R03026, EC 4.2.1.17). Catalysed by enoyl-CoA hydratase: CCDC5180_0980, CCDC5180_2263, CCDC5180_1360, CCDC5180_2761; 3-hydroxyacyl-CoA dehydrogenase / enoyl-CoA hydratase / 3-hydroxybutyryl-CoA epimerase: CCDC5180_0788.
27) (S)-3-Hydroxybutanoyl-CoA <=> Acetoacetyl-CoA. (S)-3-Hydroxybutanoyl-CoA + NAD+ <=> Acetoacetyl-CoA + NADH + H+ (R01975, EC 1.1.1.35). Catalysed by 3-hydroxyacyl-CoA dehydrogenase / enoyl-CoA hydratase / 3-hydroxybutyryl-CoA epimerase: CCDC5180_0788.
28) Acetoacetyl-CoA <=> Acetyl-CoA. 2 Acetyl-CoA <=> CoA + Acetoacetyl-CoA (R00238, EC 2.3.1.16, 2.3.1.9). Catalysed by acetyl-CoA C-acetyltransferase: CCDC5180_0225, CCDC5180_1702, CCDC5180_0836, CCDC5180_1217, CCDC5180_0984, CCDC5180_0787, CCDC5180_3216, CCDC5180_3239, CCDC5180_3249; acetyl-CoA acyltransferase: CCDC5180_2529.

## Further reactions
* Hexadecanoic acid <=> Palmitoyl-CoA. ATP + Hexadecanoic acid + CoA <=> AMP + Palmitoyl-CoA + Diphosphate (R01280, EC 6.2.1.3). Catalysed by long-chain-fatty-acid---CoA ligase: CCDC5180_1996.
* (S)-3-Hydroxybutanoyl-CoA <=> (R)-3-Hydroxybutanoyl-CoA (R03276, EC 5.1.2.3). Catalysed by 3-hydroxyacyl-CoA dehydrogenase / enoyl-CoA hydratase / 3-hydroxybutyryl-CoA epimerase: CCDC5180_0788.
* Acyl-carrier protein + Long-chain fatty acid <=> Long-chain acyl-[acyl-carrier protein]. ATP + Long-chain fatty acid + Acyl-carrier protein <=> AMP + Diphosphate + Long-chain acyl-[acyl-carrier protein] (R01406, EC 6.2.1.20). Catalysed by long-chain-fatty-acid--[acyl-carrier-protein] ligase: CCDC5180_1236.
* Glutaryl-CoA => Crotonoyl-CoA. Glutaryl-CoA + FAD <=> FADH2 + Crotonoyl-CoA + CO2 (R02487, EC 1.3.8.6). Catalysed by glutaryl-CoA dehydrogenase: CCDC5180_0370.
* Primary alcohol <=> Aldehyde. Primary alcohol + NAD+ <=> Aldehyde + NADH + H+ (R00623, EC 1.1.1.1). Catalysed by alcohol dehydrogenase: CCDC5180_0146, CCDC5180_1415; S-(hydroxymethyl)glutathione dehydrogenase / alcohol dehydrogenase: CCDC5180_0696; alcohol dehydrogenase, propanol-preferring: CCDC5180_1697.
* Aldehyde <=> Fatty acid. Aldehyde + NAD+ + H2O <=> Fatty acid + NADH + H+ (R00631, EC 1.2.1.3). Catalysed by aldehyde dehydrogenase (NAD+): CCDC5180_0206, CCDC5180_0132, CCDC5180_0702.
* Fatty acid => omega-Hydroxy fatty acid. Fatty acid + Oxygen + 2 Reduced rubredoxin + 2 H+ <=> omega-Hydroxy fatty acid + 2 Oxidized rubredoxin + H2O (R01347, EC 1.14.15.3). Catalysed by alkane 1-monooxygenase: CCDC5180_2963.
* Oxidized rubredoxin => Reduced rubredoxin. 2 Reduced rubredoxin + NAD+ + H+ <=> 2 Oxidized rubredoxin + NADH (R02000, EC 1.18.1.3). Catalysed by 3-phenylpropionate/trans-cinnamate dioxygenase ferredoxin reductase component: CCDC5180_1704.
* Reduced rubredoxin + Alkane => Primary alcohol + Oxidized rubredoxin. Alkane + 2 Reduced rubredoxin + Oxygen + 2 H+ <=> 2 Oxidized rubredoxin + Primary alcohol + H2O (R02281, EC 1.14.15.3). Catalysed by alkane 1-monooxygenase: CCDC5180_2963.

## Modules complete in this genome
* beta-Oxidation, acyl-CoA synthesis (M00086)
* beta-Oxidation (M00087)
